One subsystem of ecModel (SysBioChalmers/EnzymeConstrained_humanModels), a genome-scale metabolic model of Homo sapiens: 126 reactions and 2 genes.

- cholesterol-ester pool → 0.0001 cholesterol-ester-10,13,16,19-docosa + 0.0001 cholesterol-ester-10,13,16-docosa + 0.0001 cholesterol-ester-10-hepta + 0.0001 cholesterol-ester-11,14,17-eico + 0.0001 cholesterol-ester-11,14-eicosa + 0.0001 cholesterol-ester-11-docose + 0.0001 cholesterol-ester-11-eico + 0.0001 cholesterol-ester-12,15,18,21-tetracosa + 0.0001 cholesterol-ester-13,16,19-doco + 0.0001 cholesterol-ester-13,16-docosa + 0.0001 cholesterol-ester-13-docose + 0.0001 cholesterol-ester-13-eicose + 0.0001 cholesterol-ester-13-octade + 0.0001 cholesterol-ester-15-tetra + 0.0041 cholesterol-ester-4,7,10,13,16,19-doco + 0.0001 cholesterol-ester-4,7,10,13,16-docosa + 0.0071 cholesterol-ester-5,8,11,14,17-eico + 0.0001 cholesterol-ester-5,8,11-eico + 0.0001 cholesterol-ester-5-tetra + 0.0001 cholesterol-ester-6,9,12,15,18,21-tetra + 0.0001 cholesterol-ester-6,9,12,15,18-tetraco + 0.0001 cholesterol-ester-6,9,12,15-octa + 0.0001 cholesterol-ester-6,9-octa + 0.0001 cholesterol-ester-7,10,13,16,19-docosa + 0.0001 cholesterol-ester-7,10,13,16-docosa + 0.0406 cholesterol-ester-7-hexa + 0.0001 cholesterol-ester-7-octade + 0.0001 cholesterol-ester-7-tetrade + 0.0001 cholesterol-ester-8,11,14,17-eico + 0.0001 cholesterol-ester-8,11-eico + 0.0001 cholesterol-ester-9,12,15,18,21-tetra + 0.0001 cholesterol-ester-9,12,15,18-tetraco + 0.0001 cholesterol-ester-9-eicose + 0.0001 cholesterol-ester-9-heptade + 0.0001 cholesterol-ester-9-octa + 0.0001 cholesterol-ester-9-tetrade + 0.0518 cholesterol-ester-arach + 0.0001 cholesterol-ester-cis-vac + 0.005 cholesterol-ester-dihomo-gamma + 0.0001 cholesterol-ester-docosa + 0.0001 cholesterol-ester-eico + 0.0001 cholesterol-ester-gamma-lin + 0.0001 cholesterol-ester-heneico + 0.0001 cholesterol-ester-hepta + 0.0001 cholesterol-ester-hexacosa + 0.0001 cholesterol-ester-hexecose + 0.0001 cholesterol-ester-laur + 0.5254 cholesterol-ester-lin + 0.0061 cholesterol-ester-linolen + 0.0081 cholesterol-ester-myrist + 0.0001 cholesterol-ester-nanode + 0.1958 cholesterol-ester-ol + 0.138 cholesterol-ester-palm + 0.0001 cholesterol-ester-palmn + 0.0001 cholesterol-ester-penta + 0.0132 cholesterol-ester-stea + 0.0001 cholesterol-ester-tetraco + 0.0001 cholesterol-ester-trico + 0.0001 cholesterol-ester-tridec in the lysosome. HMR_3537, no gene assigned.
- cholesterol-ester-4,7,10,13,16,19-doco [lysosome] + H2O [lysosome] + 6.7022e-07 prot_P38571 [extracellular] → cholesterol [lysosome] + DHA [lysosome] + H+ [lysosome]. (No1), encoded by LIPA.
- cholesterol-ester-5,8,11,14,17-eico [lysosome] + H2O [lysosome] + 6.7022e-07 prot_P38571 [extracellular] → cholesterol [lysosome] + EPA [lysosome] + H+ [lysosome]. (No1), encoded by LIPA.
- cholesterol-ester-7-hexa [lysosome] + H2O [lysosome] + 6.7022e-07 prot_P38571 [extracellular] → 7-palmitoleic acid [lysosome] + cholesterol [lysosome] + H+ [lysosome]. (No1), encoded by LIPA.
- cholesterol-ester-arach [lysosome] + H2O [lysosome] + 6.7022e-07 prot_P38571 [extracellular] → arachidonate [lysosome] + cholesterol [lysosome] + H+ [lysosome]. (No1), encoded by LIPA.
- cholesterol-ester-dihomo-gamma [lysosome] + H2O [lysosome] + 6.7022e-07 prot_P38571 [extracellular] → cholesterol [lysosome] + dihomo-gamma-linolenate [lysosome] + H+ [lysosome]. (No1), encoded by LIPA.
- cholesterol-ester-lin [lysosome] + H2O [lysosome] + 6.7022e-07 prot_P38571 [extracellular] → cholesterol [lysosome] + H+ [lysosome] + linoleate [lysosome]. (No1), encoded by LIPA.
- cholesterol-ester-linolen [lysosome] + H2O [lysosome] + 6.7022e-07 prot_P38571 [extracellular] → cholesterol [lysosome] + H+ [lysosome] + linolenate [lysosome]. (No1), encoded by LIPA.
- cholesterol-ester-myrist [lysosome] + H2O [lysosome] + 6.7022e-07 prot_P38571 [extracellular] → cholesterol [lysosome] + H+ [lysosome] + myristic acid [lysosome]. (No1), encoded by LIPA.
- cholesterol-ester-ol [lysosome] + H2O [lysosome] + 6.7022e-07 prot_P38571 [extracellular] → cholesterol [lysosome] + H+ [lysosome] + oleate [lysosome]. (No1), encoded by LIPA.
- cholesterol-ester-palm [lysosome] + H2O [lysosome] + 6.7022e-07 prot_P38571 [extracellular] → cholesterol [lysosome] + H+ [lysosome] + palmitate [lysosome]. (No1), encoded by LIPA.
- cholesterol-ester-stea [lysosome] + H2O [lysosome] + 6.7022e-07 prot_P38571 [extracellular] → cholesterol [lysosome] + H+ [lysosome] + stearate [lysosome]. (No1), encoded by LIPA.
- cholesterol [endoplasmic reticulum] + lauroyl-CoA [endoplasmic reticulum] + 2.69e-08 prot_P35610 [extracellular] → cholesterol-ester-laur [endoplasmic reticulum] + CoA [endoplasmic reticulum]. (No1), encoded by SOAT1.
- cholesterol-ester-laur [endoplasmic reticulum] + H2O [endoplasmic reticulum] + 6.7022e-07 prot_P38571 [extracellular] → cholesterol [endoplasmic reticulum] + H+ [endoplasmic reticulum] + lauric acid [endoplasmic reticulum]. (No1), encoded by LIPA.
- cholesterol [endoplasmic reticulum] + tridecanoyl-CoA [endoplasmic reticulum] + 2.69e-08 prot_P35610 [extracellular] → cholesterol-ester-tridec [endoplasmic reticulum] + CoA [endoplasmic reticulum]. (No1), encoded by SOAT1.
- cholesterol-ester-tridec [endoplasmic reticulum] + H2O [endoplasmic reticulum] + 6.7022e-07 prot_P38571 [extracellular] → cholesterol [endoplasmic reticulum] + H+ [endoplasmic reticulum] + tridecylic acid [endoplasmic reticulum]. (No1), encoded by LIPA.
- cholesterol [endoplasmic reticulum] + myristoyl-CoA [endoplasmic reticulum] + 2.69e-08 prot_P35610 [extracellular] → cholesterol-ester-myrist [endoplasmic reticulum] + CoA [endoplasmic reticulum]. (No1), encoded by SOAT1.
- cholesterol-ester-myrist [endoplasmic reticulum] + H2O [endoplasmic reticulum] + 6.7022e-07 prot_P38571 [extracellular] → cholesterol [endoplasmic reticulum] + H+ [endoplasmic reticulum] + myristic acid [endoplasmic reticulum]. (No1), encoded by LIPA.
- (9E)-tetradecenoyl-CoA [endoplasmic reticulum] + cholesterol [endoplasmic reticulum] + 2.69e-08 prot_P35610 [extracellular] → cholesterol-ester-9-tetrade [endoplasmic reticulum] + CoA [endoplasmic reticulum]. (No1), encoded by SOAT1.
- cholesterol-ester-9-tetrade [endoplasmic reticulum] + H2O [endoplasmic reticulum] + 6.7022e-07 prot_P38571 [extracellular] → (9E)-tetradecenoic acid [endoplasmic reticulum] + cholesterol [endoplasmic reticulum] + H+ [endoplasmic reticulum]. (No1), encoded by LIPA.
- (7Z)-tetradecenoyl-CoA [endoplasmic reticulum] + cholesterol [endoplasmic reticulum] + 2.69e-08 prot_P35610 [extracellular] → cholesterol-ester-7-tetrade [endoplasmic reticulum] + CoA [endoplasmic reticulum]. (No1), encoded by SOAT1.
- cholesterol-ester-7-tetrade [endoplasmic reticulum] + H2O [endoplasmic reticulum] + 6.7022e-07 prot_P38571 [extracellular] → (7Z)-tetradecenoic acid [endoplasmic reticulum] + cholesterol [endoplasmic reticulum] + H+ [endoplasmic reticulum]. (No1), encoded by LIPA.
- 5-tetradecenoyl-CoA [endoplasmic reticulum] + cholesterol [endoplasmic reticulum] + 2.69e-08 prot_P35610 [extracellular] → cholesterol-ester-5-tetra [endoplasmic reticulum] + CoA [endoplasmic reticulum]. (No1), encoded by SOAT1.
- cholesterol-ester-5-tetra [endoplasmic reticulum] + H2O [endoplasmic reticulum] + 6.7022e-07 prot_P38571 [extracellular] → cholesterol [endoplasmic reticulum] + H+ [endoplasmic reticulum] + physeteric acid [endoplasmic reticulum]. (No1), encoded by LIPA.
- cholesterol [endoplasmic reticulum] + pentadecanoyl-CoA [endoplasmic reticulum] + 2.69e-08 prot_P35610 [extracellular] → cholesterol-ester-penta [endoplasmic reticulum] + CoA [endoplasmic reticulum]. (No1), encoded by SOAT1.
- cholesterol-ester-penta [endoplasmic reticulum] + H2O [endoplasmic reticulum] + 6.7022e-07 prot_P38571 [extracellular] → cholesterol [endoplasmic reticulum] + H+ [endoplasmic reticulum] + pentadecylic acid [endoplasmic reticulum]. (No1), encoded by LIPA.
- cholesterol [endoplasmic reticulum] + palmitoyl-CoA [endoplasmic reticulum] + 2.69e-08 prot_P35610 [extracellular] → cholesterol-ester-palm [endoplasmic reticulum] + CoA [endoplasmic reticulum]. (No1), encoded by SOAT1.
- cholesterol-ester-palm [endoplasmic reticulum] + H2O [endoplasmic reticulum] + 6.7022e-07 prot_P38571 [extracellular] → cholesterol [endoplasmic reticulum] + H+ [endoplasmic reticulum] + palmitate [endoplasmic reticulum]. (No1), encoded by LIPA.
- 7-hexadecenoyl-CoA [endoplasmic reticulum] + cholesterol [endoplasmic reticulum] + 2.69e-08 prot_P35610 [extracellular] → cholesterol-ester-7-hexa [endoplasmic reticulum] + CoA [endoplasmic reticulum]. (No1), encoded by SOAT1.
- cholesterol-ester-7-hexa [endoplasmic reticulum] + H2O [endoplasmic reticulum] + 6.7022e-07 prot_P38571 [extracellular] → 7-palmitoleic acid [endoplasmic reticulum] + cholesterol [endoplasmic reticulum] + H+ [endoplasmic reticulum]. (No1), encoded by LIPA.
- cholesterol [endoplasmic reticulum] + palmitoleoyl-CoA [endoplasmic reticulum] + 2.69e-08 prot_P35610 [extracellular] → cholesterol-ester-palmn [endoplasmic reticulum] + CoA [endoplasmic reticulum]. (No1), encoded by SOAT1.
- cholesterol-ester-palmn [endoplasmic reticulum] + H2O [endoplasmic reticulum] + 6.7022e-07 prot_P38571 [extracellular] → cholesterol [endoplasmic reticulum] + palmitolate [endoplasmic reticulum]. (No1), encoded by LIPA.
- cholesterol [endoplasmic reticulum] + heptadecanoyl-CoA [endoplasmic reticulum] + 2.69e-08 prot_P35610 [extracellular] → cholesterol-ester-hepta [endoplasmic reticulum] + CoA [endoplasmic reticulum]. (No1), encoded by SOAT1.
- cholesterol-ester-hepta [endoplasmic reticulum] + H2O [endoplasmic reticulum] + 6.7022e-07 prot_P38571 [extracellular] → cholesterol [endoplasmic reticulum] + H+ [endoplasmic reticulum] + margaric acid [endoplasmic reticulum]. (No1), encoded by LIPA.
- (10Z)-heptadecenoyl-CoA [endoplasmic reticulum] + cholesterol [endoplasmic reticulum] + 2.69e-08 prot_P35610 [extracellular] → cholesterol-ester-10-hepta [endoplasmic reticulum] + CoA [endoplasmic reticulum]. (No1), encoded by SOAT1.
- cholesterol-ester-10-hepta [endoplasmic reticulum] + H2O [endoplasmic reticulum] + 6.7022e-07 prot_P38571 [extracellular] → (10Z)-heptadecenoic acid [endoplasmic reticulum] + cholesterol [endoplasmic reticulum] + H+ [endoplasmic reticulum]. (No1), encoded by LIPA.
- 9-heptadecenoyl-CoA [endoplasmic reticulum] + cholesterol [endoplasmic reticulum] + 2.69e-08 prot_P35610 [extracellular] → cholesterol-ester-9-heptade [endoplasmic reticulum] + CoA [endoplasmic reticulum]. (No1), encoded by SOAT1.
- cholesterol-ester-9-heptade [endoplasmic reticulum] + H2O [endoplasmic reticulum] + 6.7022e-07 prot_P38571 [extracellular] → 9-heptadecylenic acid [endoplasmic reticulum] + cholesterol [endoplasmic reticulum] + H+ [endoplasmic reticulum]. (No1), encoded by LIPA.
- cholesterol [endoplasmic reticulum] + stearoyl-CoA [endoplasmic reticulum] + 2.69e-08 prot_P35610 [extracellular] → cholesterol-ester-stea [endoplasmic reticulum] + CoA [endoplasmic reticulum]. (No1), encoded by SOAT1.
- cholesterol-ester-stea [endoplasmic reticulum] + H2O [endoplasmic reticulum] + 6.7022e-07 prot_P38571 [extracellular] → cholesterol [endoplasmic reticulum] + H+ [endoplasmic reticulum] + stearate [endoplasmic reticulum]. (No1), encoded by LIPA.
- (13Z)-octadecenoyl-CoA [endoplasmic reticulum] + cholesterol [endoplasmic reticulum] + 2.69e-08 prot_P35610 [extracellular] → cholesterol-ester-13-octade [endoplasmic reticulum] + CoA [endoplasmic reticulum]. (No1), encoded by SOAT1.
- cholesterol-ester-13-octade [endoplasmic reticulum] + H2O [endoplasmic reticulum] + 6.7022e-07 prot_P38571 [extracellular] → (13Z)-octadecenoic acid [endoplasmic reticulum] + cholesterol [endoplasmic reticulum] + H+ [endoplasmic reticulum]. (No1), encoded by LIPA.
- cholesterol [endoplasmic reticulum] + cis-vaccenoyl-CoA [endoplasmic reticulum] + 2.69e-08 prot_P35610 [extracellular] → cholesterol-ester-cis-vac [endoplasmic reticulum] + CoA [endoplasmic reticulum]. (No1), encoded by SOAT1.
- cholesterol-ester-cis-vac [endoplasmic reticulum] + H2O [endoplasmic reticulum] + 6.7022e-07 prot_P38571 [extracellular] → cholesterol [endoplasmic reticulum] + cis-vaccenic acid [endoplasmic reticulum] + H+ [endoplasmic reticulum]. (No1), encoded by LIPA.
- cholesterol [endoplasmic reticulum] + oleoyl-CoA [endoplasmic reticulum] + 2.69e-08 prot_P35610 [extracellular] → cholesterol-ester-ol [endoplasmic reticulum] + CoA [endoplasmic reticulum]. (No1), encoded by SOAT1.
- cholesterol-ester-ol [endoplasmic reticulum] + H2O [endoplasmic reticulum] + 6.7022e-07 prot_P38571 [extracellular] → cholesterol [endoplasmic reticulum] + H+ [endoplasmic reticulum] + oleate [endoplasmic reticulum]. (No1), encoded by LIPA.
- (9E)-octadecenoyl-CoA [endoplasmic reticulum] + cholesterol [endoplasmic reticulum] + 2.69e-08 prot_P35610 [extracellular] → cholesterol-ester-9-octa [endoplasmic reticulum] + CoA [endoplasmic reticulum]. (No1), encoded by SOAT1.
- cholesterol-ester-9-octa [endoplasmic reticulum] + H2O [endoplasmic reticulum] + 6.7022e-07 prot_P38571 [extracellular] → cholesterol [endoplasmic reticulum] + elaidate [endoplasmic reticulum] + H+ [endoplasmic reticulum]. (No1), encoded by LIPA.
- (7Z)-octadecenoyl-CoA [endoplasmic reticulum] + cholesterol [endoplasmic reticulum] + 2.69e-08 prot_P35610 [extracellular] → cholesterol-ester-7-octade [endoplasmic reticulum] + CoA [endoplasmic reticulum]. (No1), encoded by SOAT1.
- (6Z,9Z)-octadecadienoyl-CoA [endoplasmic reticulum] + cholesterol [endoplasmic reticulum] + 2.69e-08 prot_P35610 [extracellular] → cholesterol-ester-6,9-octa [endoplasmic reticulum] + CoA [endoplasmic reticulum]. (No1), encoded by SOAT1.
- cholesterol-ester-6,9-octa [endoplasmic reticulum] + H2O [endoplasmic reticulum] + 6.7022e-07 prot_P38571 [extracellular] → (6Z,9Z)-octadecadienoic acid [endoplasmic reticulum] + cholesterol [endoplasmic reticulum] + H+ [endoplasmic reticulum]. (No1), encoded by LIPA.
- cholesterol [endoplasmic reticulum] + nonadecanoyl-CoA [endoplasmic reticulum] + 2.69e-08 prot_P35610 [extracellular] → cholesterol-ester-nanode [endoplasmic reticulum] + CoA [endoplasmic reticulum]. (No1), encoded by SOAT1.
- cholesterol-ester-nanode [endoplasmic reticulum] + H2O [endoplasmic reticulum] + 6.7022e-07 prot_P38571 [extracellular] → cholesterol [endoplasmic reticulum] + H+ [endoplasmic reticulum] + nonadecylic acid [endoplasmic reticulum]. (No1), encoded by LIPA.
- cholesterol [endoplasmic reticulum] + eicosanoyl-CoA [endoplasmic reticulum] + 2.69e-08 prot_P35610 [extracellular] → cholesterol-ester-eico [endoplasmic reticulum] + CoA [endoplasmic reticulum]. (No1), encoded by SOAT1.
- cholesterol-ester-eico [endoplasmic reticulum] + H2O [endoplasmic reticulum] + 6.7022e-07 prot_P38571 [extracellular] → cholesterol [endoplasmic reticulum] + eicosanoate [endoplasmic reticulum] + H+ [endoplasmic reticulum]. (No1), encoded by LIPA.
- (13Z)-eicosenoyl-CoA [endoplasmic reticulum] + cholesterol [endoplasmic reticulum] + 2.69e-08 prot_P35610 [extracellular] → cholesterol-ester-13-eicose [endoplasmic reticulum] + CoA [endoplasmic reticulum]. (No1), encoded by SOAT1.
- cholesterol-ester-13-eicose [endoplasmic reticulum] + H2O [endoplasmic reticulum] + 6.7022e-07 prot_P38571 [extracellular] → (13Z)-eicosenoic acid [endoplasmic reticulum] + cholesterol [endoplasmic reticulum] + H+ [endoplasmic reticulum]. (No1), encoded by LIPA.
- (11Z)-eicosenoyl-CoA [endoplasmic reticulum] + cholesterol [endoplasmic reticulum] + 2.69e-08 prot_P35610 [extracellular] → cholesterol-ester-11-eico [endoplasmic reticulum] + CoA [endoplasmic reticulum]. (No1), encoded by SOAT1.
- cholesterol-ester-11-eico [endoplasmic reticulum] + H2O [endoplasmic reticulum] + 6.7022e-07 prot_P38571 [extracellular] → cholesterol [endoplasmic reticulum] + cis-gondoic acid [endoplasmic reticulum]. (No1), encoded by LIPA.
- 9-eicosenoyl-CoA [endoplasmic reticulum] + cholesterol [endoplasmic reticulum] + 2.69e-08 prot_P35610 [extracellular] → cholesterol-ester-9-eicose [endoplasmic reticulum] + CoA [endoplasmic reticulum]. (No1), encoded by SOAT1.
- cholesterol-ester-9-eicose [endoplasmic reticulum] + H2O [endoplasmic reticulum] + 6.7022e-07 prot_P38571 [extracellular] → 9-eicosenoic acid [endoplasmic reticulum] + cholesterol [endoplasmic reticulum] + H+ [endoplasmic reticulum]. (No1), encoded by LIPA.
- (8Z,11Z)-eicosadienoyl-CoA [endoplasmic reticulum] + cholesterol [endoplasmic reticulum] + 2.69e-08 prot_P35610 [extracellular] → cholesterol-ester-8,11-eico [endoplasmic reticulum] + CoA [endoplasmic reticulum]. (No1), encoded by SOAT1.
- cholesterol-ester-8,11-eico [endoplasmic reticulum] + H2O [endoplasmic reticulum] + 6.7022e-07 prot_P38571 [extracellular] → 8,11-eicosadienoic acid [endoplasmic reticulum] + cholesterol [endoplasmic reticulum] + H+ [endoplasmic reticulum]. (No1), encoded by LIPA.
- (5Z,8Z,11Z)-eicosatrienoyl-CoA [endoplasmic reticulum] + cholesterol [endoplasmic reticulum] + 2.69e-08 prot_P35610 [extracellular] → cholesterol-ester-5,8,11-eico [endoplasmic reticulum] + CoA [endoplasmic reticulum]. (No1), encoded by SOAT1.
- cholesterol-ester-5,8,11-eico [endoplasmic reticulum] + H2O [endoplasmic reticulum] + 6.7022e-07 prot_P38571 [extracellular] → cholesterol [endoplasmic reticulum] + mead acid [endoplasmic reticulum]. (No1), encoded by LIPA.
- cholesterol [endoplasmic reticulum] + heneicosanoyl-CoA [endoplasmic reticulum] + 2.69e-08 prot_P35610 [extracellular] → cholesterol-ester-heneico [endoplasmic reticulum] + CoA [endoplasmic reticulum]. (No1), encoded by SOAT1.
- cholesterol-ester-heneico [endoplasmic reticulum] + H2O [endoplasmic reticulum] + 6.7022e-07 prot_P38571 [extracellular] → cholesterol [endoplasmic reticulum] + H+ [endoplasmic reticulum] + henicosanoic acid [endoplasmic reticulum]. (No1), encoded by LIPA.
- cholesterol [endoplasmic reticulum] + docosanoyl-CoA [endoplasmic reticulum] + 2.69e-08 prot_P35610 [extracellular] → cholesterol-ester-docosa [endoplasmic reticulum] + CoA [endoplasmic reticulum]. (No1), encoded by SOAT1.
- cholesterol-ester-docosa [endoplasmic reticulum] + H2O [endoplasmic reticulum] + 6.7022e-07 prot_P38571 [extracellular] → behenic acid [endoplasmic reticulum] + cholesterol [endoplasmic reticulum] + H+ [endoplasmic reticulum]. (No1), encoded by LIPA.
- (13Z)-docosenoyl-CoA [endoplasmic reticulum] + cholesterol [endoplasmic reticulum] + 2.69e-08 prot_P35610 [extracellular] → cholesterol-ester-13-docose [endoplasmic reticulum] + CoA [endoplasmic reticulum]. (No1), encoded by SOAT1.
- cholesterol-ester-13-docose [endoplasmic reticulum] + H2O [endoplasmic reticulum] + 6.7022e-07 prot_P38571 [extracellular] → cholesterol [endoplasmic reticulum] + cis-erucic acid [endoplasmic reticulum] + H+ [endoplasmic reticulum]. (No1), encoded by LIPA.
- (11Z)-docosenoyl-CoA [endoplasmic reticulum] + cholesterol [endoplasmic reticulum] + 2.69e-08 prot_P35610 [extracellular] → cholesterol-ester-11-docose [endoplasmic reticulum] + CoA [endoplasmic reticulum]. (No1), encoded by SOAT1.
- cholesterol-ester-11-docose [endoplasmic reticulum] + H2O [endoplasmic reticulum] + 6.7022e-07 prot_P38571 [extracellular] → cholesterol [endoplasmic reticulum] + cis-cetoleic acid [endoplasmic reticulum] + H+ [endoplasmic reticulum]. (No1), encoded by LIPA.
- cholesterol [endoplasmic reticulum] + tricosanoyl-CoA [endoplasmic reticulum] + 2.69e-08 prot_P35610 [extracellular] → cholesterol-ester-trico [endoplasmic reticulum] + CoA [endoplasmic reticulum]. (No1), encoded by SOAT1.
- cholesterol-ester-trico [endoplasmic reticulum] + H2O [endoplasmic reticulum] + 6.7022e-07 prot_P38571 [extracellular] → cholesterol [endoplasmic reticulum] + H+ [endoplasmic reticulum] + tricosanoic acid [endoplasmic reticulum]. (No1), encoded by LIPA.
- cholesterol [endoplasmic reticulum] + tetracosanoyl-CoA [endoplasmic reticulum] + 2.69e-08 prot_P35610 [extracellular] → cholesterol-ester-tetraco [endoplasmic reticulum] + CoA [endoplasmic reticulum]. (No1), encoded by SOAT1.
- cholesterol-ester-tetraco [endoplasmic reticulum] + H2O [endoplasmic reticulum] + 6.7022e-07 prot_P38571 [extracellular] → cholesterol [endoplasmic reticulum] + H+ [endoplasmic reticulum] + lignocerate [endoplasmic reticulum]. (No1), encoded by LIPA.
- (15Z)-tetracosenoyl-CoA [endoplasmic reticulum] + cholesterol [endoplasmic reticulum] + 2.69e-08 prot_P35610 [extracellular] → cholesterol-ester-15-tetra [endoplasmic reticulum] + CoA [endoplasmic reticulum]. (No1), encoded by SOAT1.
- cholesterol-ester-15-tetra [endoplasmic reticulum] + H2O [endoplasmic reticulum] + 6.7022e-07 prot_P38571 [extracellular] → cholesterol [endoplasmic reticulum] + H+ [endoplasmic reticulum] + nervonic acid [endoplasmic reticulum]. (No1), encoded by LIPA.
- cholesterol [endoplasmic reticulum] + hexacosanoyl-CoA [endoplasmic reticulum] + 2.69e-08 prot_P35610 [extracellular] → cholesterol-ester-hexacosa [endoplasmic reticulum] + CoA [endoplasmic reticulum]. (No1), encoded by SOAT1.
- cholesterol-ester-hexacosa [endoplasmic reticulum] + H2O [endoplasmic reticulum] + 6.7022e-07 prot_P38571 [extracellular] → cerotic acid [endoplasmic reticulum] + cholesterol [endoplasmic reticulum] + H+ [endoplasmic reticulum]. (No1), encoded by LIPA.
- cholesterol [endoplasmic reticulum] + hexacosenoyl-CoA [endoplasmic reticulum] + 2.69e-08 prot_P35610 [extracellular] → cholesterol-ester-hexecose [endoplasmic reticulum] + CoA [endoplasmic reticulum]. (No1), encoded by SOAT1.
- cholesterol-ester-hexecose [endoplasmic reticulum] + H2O [endoplasmic reticulum] + 6.7022e-07 prot_P38571 [extracellular] → cholesterol [endoplasmic reticulum] + H+ [endoplasmic reticulum] + ximenic acid [endoplasmic reticulum]. (No1), encoded by LIPA.
- cholesterol [endoplasmic reticulum] + linolenoyl-CoA [endoplasmic reticulum] + 2.69e-08 prot_P35610 [extracellular] → cholesterol-ester-linolen [endoplasmic reticulum] + CoA [endoplasmic reticulum]. (No1), encoded by SOAT1.
- cholesterol-ester-linolen [endoplasmic reticulum] + H2O [endoplasmic reticulum] + 6.7022e-07 prot_P38571 [extracellular] → cholesterol [endoplasmic reticulum] + H+ [endoplasmic reticulum] + linolenate [endoplasmic reticulum]. (No1), encoded by LIPA.
- (6Z,9Z,12Z,15Z)-octadecatetraenoyl-CoA [endoplasmic reticulum] + cholesterol [endoplasmic reticulum] + 2.69e-08 prot_P35610 [extracellular] → cholesterol-ester-6,9,12,15-octa [endoplasmic reticulum] + CoA [endoplasmic reticulum]. (No1), encoded by SOAT1.
- cholesterol-ester-6,9,12,15-octa [endoplasmic reticulum] + H2O [endoplasmic reticulum] + 6.7022e-07 prot_P38571 [extracellular] → cholesterol [endoplasmic reticulum] + H+ [endoplasmic reticulum] + stearidonic acid [endoplasmic reticulum]. (No1), encoded by LIPA.
- (8Z,11Z,14Z,17Z)-eicosatetraenoyl-CoA [endoplasmic reticulum] + cholesterol [endoplasmic reticulum] + 2.69e-08 prot_P35610 [extracellular] → cholesterol-ester-8,11,14,17-eico [endoplasmic reticulum] + CoA [endoplasmic reticulum]. (No1), encoded by SOAT1.
- cholesterol-ester-8,11,14,17-eico [endoplasmic reticulum] + H2O [endoplasmic reticulum] + 6.7022e-07 prot_P38571 [extracellular] → cholesterol [endoplasmic reticulum] + H+ [endoplasmic reticulum] + omega-3-arachidonic acid [endoplasmic reticulum]. (No1), encoded by LIPA.
- (5Z,8Z,11Z,14Z,17Z)-eicosapentaenoyl-CoA [endoplasmic reticulum] + cholesterol [endoplasmic reticulum] + 2.69e-08 prot_P35610 [extracellular] → cholesterol-ester-5,8,11,14,17-eico [endoplasmic reticulum] + CoA [endoplasmic reticulum]. (No1), encoded by SOAT1.
- cholesterol-ester-5,8,11,14,17-eico [endoplasmic reticulum] + H2O [endoplasmic reticulum] + 6.7022e-07 prot_P38571 [extracellular] → cholesterol [endoplasmic reticulum] + EPA [endoplasmic reticulum] + H+ [endoplasmic reticulum]. (No1), encoded by LIPA.
- (7Z,10Z,13Z,16Z,19Z)-docosapentaenoyl-CoA [endoplasmic reticulum] + cholesterol [endoplasmic reticulum] + 2.69e-08 prot_P35610 [extracellular] → cholesterol-ester-7,10,13,16,19-docosa [endoplasmic reticulum] + CoA [endoplasmic reticulum]. (No1), encoded by SOAT1.
- cholesterol-ester-7,10,13,16,19-docosa [endoplasmic reticulum] + H2O [endoplasmic reticulum] + 6.7022e-07 prot_P38571 [extracellular] → cholesterol [endoplasmic reticulum] + DPA [endoplasmic reticulum] + H+ [endoplasmic reticulum]. (No1), encoded by LIPA.
- (9Z,12Z,15Z,18Z,21Z)-tetracosapentaenoyl-CoA [endoplasmic reticulum] + cholesterol [endoplasmic reticulum] + 2.69e-08 prot_P35610 [extracellular] → cholesterol-ester-9,12,15,18,21-tetra [endoplasmic reticulum] + CoA [endoplasmic reticulum]. (No1), encoded by SOAT1.
- cholesterol-ester-9,12,15,18,21-tetra [endoplasmic reticulum] + H2O [endoplasmic reticulum] + 6.7022e-07 prot_P38571 [extracellular] → (9Z,12Z,15Z,18Z,21Z)-TPA [endoplasmic reticulum] + cholesterol [endoplasmic reticulum] + H+ [endoplasmic reticulum]. (No1), encoded by LIPA.
- (6Z,9Z,12Z,15Z,18Z,21Z)-tetracosahexaenoyl-CoA [endoplasmic reticulum] + cholesterol [endoplasmic reticulum] + 2.69e-08 prot_P35610 [extracellular] → cholesterol-ester-6,9,12,15,18,21-tetra [endoplasmic reticulum] + CoA [endoplasmic reticulum]. (No1), encoded by SOAT1.
- cholesterol-ester-6,9,12,15,18,21-tetra [endoplasmic reticulum] + H2O [endoplasmic reticulum] + 6.7022e-07 prot_P38571 [extracellular] → (6Z,9Z,12Z,15Z,18Z,21Z)-THA [endoplasmic reticulum] + cholesterol [endoplasmic reticulum] + H+ [endoplasmic reticulum]. (No1), encoded by LIPA.
- (4Z,7Z,10Z,13Z,16Z,19Z)-docosahexaenoyl-CoA [endoplasmic reticulum] + cholesterol [endoplasmic reticulum] + 2.69e-08 prot_P35610 [extracellular] → cholesterol-ester-4,7,10,13,16,19-doco [endoplasmic reticulum] + CoA [endoplasmic reticulum]. (No1), encoded by SOAT1.
- cholesterol-ester-4,7,10,13,16,19-doco [endoplasmic reticulum] + H2O [endoplasmic reticulum] + 6.7022e-07 prot_P38571 [extracellular] → cholesterol [endoplasmic reticulum] + DHA [endoplasmic reticulum] + H+ [endoplasmic reticulum]. (No1), encoded by LIPA.
- (11Z,14Z,17Z)-eicosatrienoyl-CoA [endoplasmic reticulum] + cholesterol [endoplasmic reticulum] + 2.69e-08 prot_P35610 [extracellular] → cholesterol-ester-11,14,17-eico [endoplasmic reticulum] + CoA [endoplasmic reticulum]. (No1), encoded by SOAT1.
- cholesterol-ester-11,14,17-eico [endoplasmic reticulum] + H2O [endoplasmic reticulum] + 6.7022e-07 prot_P38571 [extracellular] → (11Z,14Z,17Z)-eicosatrienoic acid [endoplasmic reticulum] + cholesterol [endoplasmic reticulum] + H+ [endoplasmic reticulum]. (No1), encoded by LIPA.
- 13,16,19-docosatrienoyl-CoA [endoplasmic reticulum] + cholesterol [endoplasmic reticulum] + 2.69e-08 prot_P35610 [extracellular] → cholesterol-ester-13,16,19-doco [endoplasmic reticulum] + CoA [endoplasmic reticulum]. (No1), encoded by SOAT1.
- cholesterol-ester-13,16,19-doco [endoplasmic reticulum] + H2O [endoplasmic reticulum] + 6.7022e-07 prot_P38571 [extracellular] → 13,16,19-docosatrienoic acid [endoplasmic reticulum] + cholesterol [endoplasmic reticulum] + H+ [endoplasmic reticulum]. (No1), encoded by LIPA.
- 10,13,16,19-docosatetraenoyl-CoA [endoplasmic reticulum] + cholesterol [endoplasmic reticulum] + 2.69e-08 prot_P35610 [extracellular] → cholesterol-ester-10,13,16,19-docosa [endoplasmic reticulum] + CoA [endoplasmic reticulum]. (No1), encoded by SOAT1.
- 12,15,18,21-tetracosatetraenoyl-CoA [endoplasmic reticulum] + cholesterol [endoplasmic reticulum] + 2.69e-08 prot_P35610 [extracellular] → cholesterol-ester-12,15,18,21-tetracosa [endoplasmic reticulum] + CoA [endoplasmic reticulum]. (No1), encoded by SOAT1.
- cholesterol [endoplasmic reticulum] + linoleoyl-CoA [endoplasmic reticulum] + 2.69e-08 prot_P35610 [extracellular] → cholesterol-ester-lin [endoplasmic reticulum] + CoA [endoplasmic reticulum]. (No1), encoded by SOAT1.
- cholesterol-ester-lin [endoplasmic reticulum] + H2O [endoplasmic reticulum] + 6.7022e-07 prot_P38571 [extracellular] → cholesterol [endoplasmic reticulum] + H+ [endoplasmic reticulum] + linoleate [endoplasmic reticulum]. (No1), encoded by LIPA.
- cholesterol [endoplasmic reticulum] + gamma-linolenoyl-CoA [endoplasmic reticulum] + 2.69e-08 prot_P35610 [extracellular] → cholesterol-ester-gamma-lin [endoplasmic reticulum] + CoA [endoplasmic reticulum]. (No1), encoded by SOAT1.
- cholesterol-ester-gamma-lin [endoplasmic reticulum] + H2O [endoplasmic reticulum] + 6.7022e-07 prot_P38571 [extracellular] → cholesterol [endoplasmic reticulum] + gamma-linolenate [endoplasmic reticulum] + H+ [endoplasmic reticulum]. (No1), encoded by LIPA.
- cholesterol [endoplasmic reticulum] + dihomo-gamma-linolenoyl-CoA [endoplasmic reticulum] + 2.69e-08 prot_P35610 [extracellular] → cholesterol-ester-dihomo-gamma [endoplasmic reticulum] + CoA [endoplasmic reticulum]. (No1), encoded by SOAT1.
- cholesterol-ester-dihomo-gamma [endoplasmic reticulum] + H2O [endoplasmic reticulum] + 6.7022e-07 prot_P38571 [extracellular] → cholesterol [endoplasmic reticulum] + dihomo-gamma-linolenate [endoplasmic reticulum] + H+ [endoplasmic reticulum]. (No1), encoded by LIPA.
- arachidonyl-CoA [endoplasmic reticulum] + cholesterol [endoplasmic reticulum] + 2.69e-08 prot_P35610 [extracellular] → cholesterol-ester-arach [endoplasmic reticulum] + CoA [endoplasmic reticulum]. (No1), encoded by SOAT1.
- cholesterol-ester-arach [endoplasmic reticulum] + H2O [endoplasmic reticulum] + 6.7022e-07 prot_P38571 [extracellular] → arachidonate [endoplasmic reticulum] + cholesterol [endoplasmic reticulum] + H+ [endoplasmic reticulum]. (No1), encoded by LIPA.
- (7Z,10Z,13Z,16Z)-docosatetraenoyl-CoA [endoplasmic reticulum] + cholesterol [endoplasmic reticulum] + 2.69e-08 prot_P35610 [extracellular] → cholesterol-ester-7,10,13,16-docosa [endoplasmic reticulum] + CoA [endoplasmic reticulum]. (No1), encoded by SOAT1.
- cholesterol-ester-7,10,13,16-docosa [endoplasmic reticulum] + H2O [endoplasmic reticulum] + 6.7022e-07 prot_P38571 [extracellular] → adrenic acid [endoplasmic reticulum] + cholesterol [endoplasmic reticulum] + H+ [endoplasmic reticulum]. (No1), encoded by LIPA.
- (9Z,12Z,15Z,18Z)-tetracosatetraenoyl-CoA [endoplasmic reticulum] + cholesterol [endoplasmic reticulum] + 2.69e-08 prot_P35610 [extracellular] → cholesterol-ester-9,12,15,18-tetraco [endoplasmic reticulum] + CoA [endoplasmic reticulum]. (No1), encoded by SOAT1.
- cholesterol-ester-9,12,15,18-tetraco [endoplasmic reticulum] + H2O [endoplasmic reticulum] + 6.7022e-07 prot_P38571 [extracellular] → (9Z,12Z,15Z,18Z)-TTA [endoplasmic reticulum] + cholesterol [endoplasmic reticulum] + H+ [endoplasmic reticulum]. (No1), encoded by LIPA.
- (6Z,9Z,12Z,15Z,18Z)-tetracosapentaenoyl-CoA [endoplasmic reticulum] + cholesterol [endoplasmic reticulum] + 2.69e-08 prot_P35610 [extracellular] → cholesterol-ester-6,9,12,15,18-tetraco [endoplasmic reticulum] + CoA [endoplasmic reticulum]. (No1), encoded by SOAT1.
- cholesterol-ester-6,9,12,15,18-tetraco [endoplasmic reticulum] + H2O [endoplasmic reticulum] + 6.7022e-07 prot_P38571 [extracellular] → (6Z,9Z,12Z,15Z,18Z)-TPA [endoplasmic reticulum] + cholesterol [endoplasmic reticulum] + H+ [endoplasmic reticulum]. (No1), encoded by LIPA.
- (4Z,7Z,10Z,13Z,16Z)-docosapentaenoyl-CoA [endoplasmic reticulum] + cholesterol [endoplasmic reticulum] + 2.69e-08 prot_P35610 [extracellular] → cholesterol-ester-4,7,10,13,16-docosa [endoplasmic reticulum] + CoA [endoplasmic reticulum]. (No1), encoded by SOAT1.
- cholesterol-ester-4,7,10,13,16-docosa [endoplasmic reticulum] + H2O [endoplasmic reticulum] + 6.7022e-07 prot_P38571 [extracellular] → (4Z,7Z,10Z,13Z,16Z)-DPA [endoplasmic reticulum] + cholesterol [endoplasmic reticulum] + H+ [endoplasmic reticulum]. (No1), encoded by LIPA.
- (11Z,14Z)-eicosadienoyl-CoA [endoplasmic reticulum] + cholesterol [endoplasmic reticulum] + 2.69e-08 prot_P35610 [extracellular] → cholesterol-ester-11,14-eicosa [endoplasmic reticulum] + CoA [endoplasmic reticulum]. (No1), encoded by SOAT1.
- cholesterol-ester-11,14-eicosa [endoplasmic reticulum] + H2O [endoplasmic reticulum] + 6.7022e-07 prot_P38571 [extracellular] → (11Z,14Z)-eicosadienoic acid [endoplasmic reticulum] + cholesterol [endoplasmic reticulum] + H+ [endoplasmic reticulum]. (No1), encoded by LIPA.
- (13Z,16Z)-docosadienoyl-CoA [endoplasmic reticulum] + cholesterol [endoplasmic reticulum] + 2.69e-08 prot_P35610 [extracellular] → cholesterol-ester-13,16-docosa [endoplasmic reticulum] + CoA [endoplasmic reticulum]. (No1), encoded by SOAT1.
- cholesterol-ester-13,16-docosa [endoplasmic reticulum] + H2O [endoplasmic reticulum] + 6.7022e-07 prot_P38571 [extracellular] → (13Z,16Z)-docosadienoic acid [endoplasmic reticulum] + cholesterol [endoplasmic reticulum] + H+ [endoplasmic reticulum]. (No1), encoded by LIPA.
- 10,13,16-docosatrienoyl-CoA [endoplasmic reticulum] + cholesterol [endoplasmic reticulum] + 2.69e-08 prot_P35610 [extracellular] → cholesterol-ester-10,13,16-docosa [endoplasmic reticulum] + CoA [endoplasmic reticulum]. (No1), encoded by SOAT1.

Genes: LIPA, SOAT1

Subsystem: Formation and hydrolysis of cholesterol esters